# Cardiolipin Biosynthesis CL(a-13:0/a-15:0/a-15:0/18:2(9Z,11Z)) (SMP0044003, PW044907)

Organism: Homo sapiens
Category: Disease

## Summary
Cardiolipin (CL) is an important component of the inner mitochondrial membrane where it constitutes about 20% of the total lipid composition. It is essential for the optimal function of numerous enzymes that are involved in mitochondrial energy metabolism. (Wikipedia) Cardiolipin biosynthesis occurs mainly in the mitochondria, but there also exists an alternative synthesis route for CDP-diacylglycerol that takes place in the endoplasmic reticulum. This second route may supplement this pathway. All membrane-localized enzymes are coloured dark green in the image. First, dihydroxyacetone phosphate (or glycerone phosphate) from glycolysis is used by the cytosolic enzyme glycerol-3-phosphate dehydrogenase [NAD(+)] to synthesize sn-glycerol 3-phosphate. Second, the mitochondrial outer membrane enzyme glycerol-3-phosphate acyltransferase esterifies an acyl-group to the sn-1 position of sn-glycerol 3-phosphate to form 1-acyl-sn-glycerol 3-phosphate (lysophosphatidic acid or LPA). Third, the enzyme 1-acyl-sn-glycerol-3-phosphate acyltransferase converts LPA into phosphatidic acid (PA or 1,2-diacyl-sn-glycerol 3-phosphate) by esterifying an acyl-group to the sn-2 position of the glycerol backbone. PA is then transferred to the inner mitochondrial membrane to continue cardiolipin synthesis. Fourth, magnesium-dependent phosphatidate cytidylyltransferase catalyzes the conversion of PA into CDP-diacylglycerol. Fifth, CDP-diacylglycerol--glycerol-3-phosphate 3-phosphatidyltransferase synthesizes phosphatidylglycerophosphate (PGP). Sixth, phosphatidylglycerophosphatase and protein-tyrosine phosphatase dephosphorylates PGP to form phosphatidylglycerol (PG). Last, cardiolipin synthase catalyzes the synthesis of cardiolipin by transferring a phosphatidyl group from a second CDP-diacylglycerol to PG. It requires a divalent metal cation cofactor. Newly synthesized cardiolipins undergo remodeling, a process carried out by the enzyme tafazzin. A mutated tafazzin gene disrupts this post-synthetic remodeling and causes Barth syndrome (BTHS), an X-linked human disease (PMID: 16973164). BTHS patients seem to lack acyl specificity and consequently, many potential cardiolipin species can exist (PMID: 16226238).

## Proteins
Phosphatidate cytidylyltransferase 2 (CDS2, O95674); Cardiolipin synthase (CRLS1, Q9UJA2); CDP-diacylglycerol--glycerol-3-phosphate 3-phosphatidyltransferase, mitochondrial (PGS1, Q32NB8); Glycerol-3-phosphate acyltransferase 1, mitochondrial (GPAM, Q9HCL2); Glycerol-3-phosphate dehydrogenase [NAD(+)], cytoplasmic (GPD1, P21695); Phosphatidylglycerophosphatase and protein-tyrosine phosphatase 1 (PTPMT1, Q8WUK0); 1-acyl-sn-glycerol-3-phosphate acyltransferase epsilon (AGPAT5, Q9NUQ2)

## Metabolites
Anteisopentadecanoyl-CoA; Anteisotridecanoyl-CoA; CDP-DG(a-13:0/a-15:0); CDP-DG(a-15:0/18:2(9Z,11Z)); CL(a-13:0/a-15:0/a-15:0/18:2(9Z,11Z)); Coenzyme A; Cytidine monophosphate; Cytidine triphosphate; Dihydroxyacetone phosphate; Glycerol 3-phosphate; Hydrogen Ion; LPA(a-13:0/0:0); NAD; NADH; PA(a-13:0/a-15:0); PG(a-13:0/a-15:0); PGP(a-13:0/a-15:0); Phosphate; Pyrophosphate; Water

## Reactions
1. NADH + Dihydroxyacetone phosphate + Hydrogen Ion => NAD + Glycerol 3-phosphate; enzyme: Glycerol-3-phosphate dehydrogenase [NAD(+)], cytoplasmic (GPD1)
2. Anteisotridecanoyl-CoA + Glycerol 3-phosphate => Coenzyme A + LPA(a-13:0/0:0); enzyme: Glycerol-3-phosphate acyltransferase 1, mitochondrial (GPAM)
3. Anteisopentadecanoyl-CoA + LPA(a-13:0/0:0) => Coenzyme A + PA(a-13:0/a-15:0); enzyme: 1-acyl-sn-glycerol-3-phosphate acyltransferase epsilon (AGPAT5)
4. Cytidine triphosphate + PA(a-13:0/a-15:0) => CDP-DG(a-13:0/a-15:0) + Pyrophosphate; enzyme: Phosphatidate cytidylyltransferase 2 (CDS2); EC 2.7.7.41
5. CDP-DG(a-13:0/a-15:0) + Glycerol 3-phosphate => Cytidine monophosphate + PGP(a-13:0/a-15:0); enzyme: CDP-diacylglycerol--glycerol-3-phosphate 3-phosphatidyltransferase, mitochondrial (PGS1); EC 2.7.8.5
6. Water + PGP(a-13:0/a-15:0) => PG(a-13:0/a-15:0) + Phosphate; enzyme: Phosphatidylglycerophosphatase and protein-tyrosine phosphatase 1 (PTPMT1)
7. PG(a-13:0/a-15:0) + CDP-DG(a-15:0/18:2(9Z,11Z)) => Cytidine monophosphate + CL(a-13:0/a-15:0/a-15:0/18:2(9Z,11Z)); enzyme: Cardiolipin synthase (CRLS1)

## Linked pathways
Glycolysis via Dihydroxyacetone phosphate

## References
PMID 16678169, PMID 21173190, PMID 22409430, PMID 18238778, PMID 16460752, PMID 24549054, PMID 7772607, PMID 14702039, PMID 17974005